Glycerophospholipid metabolism in Moraxella catarrhalis 7169 (part 1 of 2)
Subsystem of AGORA2 Moraxella catarrhalis 7169, a genome-scale metabolic model of Moraxella catarrhalis 7169, version 2.01. It holds 175 reactions and 35 genes.
Reactions are grouped by the subsystem they have in other AGORA2 strains.

1. 14-methyl-hexa-decanoyl-ACP[acyl-carrier-protein] transferase, EC 2.3.1.180
   14-methyl-hexa-decanoyl-ACP + CoA <=> acyl carrier protein + fa12coa,Anteiso-C17:0 CoA Anteisoheptadecanoyl-CoA  (cytoplasm)
   Genes: E9G_RS00645 or WP_003658616.1

2. 2-methylbutanoyl-CoA[acyl-carrier-protein] transferase, EC 2.3.1.180
   2-methylbutanoyl-CoA(4-) + acyl carrier protein <=> 2-methylbutanoyl-ACP,2-methylbutyryl-ACP + CoA  (cytoplasm)
   Genes: E9G_RS00645 or WP_003658616.1

3. 12-methyl-tetra-decanoyl-ACP[acyl-carrier-protein] transferase, EC 2.3.1.180
   12-methyl-tetra-decanoyl-ACP + CoA <=> acyl carrier protein + fa4coa,Anteiso-C15:0 CoA Anteisopentadecanoyl-CoA  (cytoplasm)
   Genes: WP_003658616.1 or E9G_RS00645

4. 2-methylpropionyl-CoA[acyl-carrier-protein] transferase, EC 2.3.1.180
   acyl carrier protein + isobutyryl-CoA(4-) <=> 2-methylpropionyl-ACP,isobutyryl-ACP + CoA  (cytoplasm)
   Genes: E9G_RS00645 or WP_003658616.1

5. 14-methyl-pentadecanoyl-ACP[acyl-carrier-protein] transferase, EC 2.3.1.180
   14-methyl-pentadecanoyl-ACP + CoA <=> acyl carrier protein + fa6coa,Iso-C16:0 CoA Isohexadecanoyl-CoA  (cytoplasm)
   Genes: E9G_RS00645 or WP_003658616.1

6. 15-methyl-hexa-decanoyl-ACP[acyl-carrier-protein] transferase, EC 2.3.1.180
   15-methyl-hexa-decanoyl-ACP + CoA <=> acyl carrier protein + fa11coa, Iso-C17:0 CoA Isoheptadecanoyl-CoA  (cytoplasm)
   Genes: WP_003658616.1 or E9G_RS00645

7. 13-methyl-tetra-decanoyl-ACP[acyl-carrier-protein] transferase, EC 2.3.1.180
   13-methyl-tetra-decanoyl-ACP + CoA <=> acyl carrier protein + fa3coa,Iso-C15:0 CoA Isopentadecanoyl-CoA  (cytoplasm)
   Genes: E9G_RS00645 or WP_003658616.1

8. 12-methyl-tridecanoyl-ACP[acyl-carrier-protein] transferase, EC 2.3.1.180
   12-methyl-tridecanoyl-ACP + CoA <=> acyl carrier protein + fa1coa,Iso-C14:0 CoA Isotetradecanoyl-CoA  (cytoplasm)
   Genes: WP_003658616.1 or E9G_RS00645

9. 3-methylbutanoyl-CoA[acyl-carrier-protein] transferase, EC 2.3.1.180
   acyl carrier protein + Isovaleryl-CoA <=> 3-methylbutanoyl-ACP,isovaleryl-ACP + CoA  (cytoplasm)
   Genes: E9G_RS00645 or WP_003658616.1

10. hexadecanoyl-ACP[acyl-carrier-protein] transferase, EC 2.3.1.180
   CoA + Palmitoyl-ACP (n-C16:0ACP) <=> acyl carrier protein + Palmitoyl-CoA (n-C16:0CoA)  (cytoplasm)
   Genes: WP_003658616.1 or E9G_RS00645

11. stearyl-ACP[acyl-carrier-protein] transferase, EC 2.3.1.180
   CoA + Octadecanoyl-ACP (n-C18:0ACP) <=> acyl carrier protein + Stearoyl-CoA (n-C18:0CoA)  (cytoplasm)
   Genes: E9G_RS00645 or WP_003658616.1

12. tetradecanoyl-ACP[acyl-carrier-protein] transferase, EC 2.3.1.180
   CoA + Myristoyl-ACP (n-C14:0ACP) <=> acyl carrier protein + Tetradecanoyl-CoA (n-C14:0CoA)  (cytoplasm)
   Genes: WP_003658616.1 or E9G_RS00645

13. myristoyl-1-acylglycerol-3-phosphate O-acyltransferase, EC 2.3.1.51
   1-tetradecanoyl-sn-glycerol 3-phosphate + Tetradecanoyl-CoA (n-C14:0CoA) => CoA + 1,2-ditetradecanoyl-sn-glycerol 3-phosphate  (cytoplasm)
   Genes: E9G_RS03440 or DQN50_RS02085 [WP_003659065.1]

14. CDP-diacylglycerol synthetase (n-C14:0), EC 2.7.7.41
   CTP + H+ + 1,2-ditetradecanoyl-sn-glycerol 3-phosphate => CDP-1,2-ditetradecanoylglycerol + Diphosphate  (cytoplasm)
   Genes: E9G_RS03870 or DQN50_RS02545 [WP_003659217.1]

15. Phosphatidylglycerol synthase (n-C14:0), EC 2.7.8.5
   CDP-1,2-ditetradecanoylglycerol + Glycerol 3-phosphate => CMP + H+ + Phosphatidylglycerophosphate (ditetradecanoyl, n-C14:0)  (cytoplasm)
   Genes: pgsA [WP_003657069.1] or E9G_RS01015

16. phosphatidylglycerol phosphate phosphatase (n-C14:0), EC 3.1.3.27
   H2O + Phosphatidylglycerophosphate (ditetradecanoyl, n-C14:0) => Phosphatidylglycerol (ditetradecanoyl, n-C14:0) + phosphate  (cytoplasm)
   Genes: E9G_RS08560 or WP_003660442.1

17. myristoyl-cardiolipin synthase, EC 2.7.8.-
   2 Phosphatidylglycerol (ditetradecanoyl, n-C14:0) <=> cardiolipin (tetratetradecanoyl, n-C14:0) + Glycerol  (cytoplasm)
   Genes: E9G_RS06380

18. palmitoyl-cardiolipin synthase, EC 2.7.8.-
   2 Phosphatidylglycerol (dihexadecanoyl, n-C16:0) <=> cardiolipin (tetrahexadecanoyl, n-C16:0) + Glycerol  (cytoplasm)
   Genes: E9G_RS06380

19. stearoyl-cardiolipin synthase, EC 2.7.8.-
   2 Phosphatidylglycerol (dioctadecanoyl, n-C18:0) <=> cardiolipin (tetraoctadecanoyl, n-C18:0) + Glycerol  (cytoplasm)
   Genes: E9G_RS06380

20. anteisopentadecanoyl-cardiolipin synthase, EC 2.7.8.-
   2 Phosphatidylglycerol (12-methyl-tetradecanoyl, anteiso-C15) <=> cardiolipin (12-methyl-tetradecanoyl, anteiso-C15) + Glycerol  (cytoplasm)
   Genes: E9G_RS06380

21. anteisoheptadecanoyl-cardiolipin synthase, EC 2.7.8.-
   2 Phosphatidylglycerol (14-methyl-hexadecanoyl, anteiso-C17) <=> cardiolipin (14-methyl-hexadecanoyl, anteiso-C17) + Glycerol  (cytoplasm)
   Genes: E9G_RS06380

22. isotetradecanoyl-cardiolipin synthase, EC 2.7.8.-
   2 Phosphatidylglycerol (12-methyltridecanoyl, iso-C14) <=> cardiolipin (12-methyl-tridecanoyl, iso-C14) + Glycerol  (cytoplasm)
   Genes: E9G_RS06380

23. isopentadecanoyl-cardiolipin synthase, EC 2.7.8.-
   2 Phosphatidylglycerol (13-methyltetradecanoyl, iso-C15) <=> cardiolipin (13-methyl-tetradecanoyl, iso-C15) + Glycerol  (cytoplasm)
   Genes: E9G_RS06380

24. isohexadecanoyl-cardiolipin synthase, EC 2.7.8.-
   2 Phosphatidylglycerol (14-methylpentadecanoyl, iso-C16) <=> cardiolipin (14-methyl-pentadecanoyl, iso-C16) + Glycerol  (cytoplasm)
   Genes: E9G_RS06380

25. isoheptadecanoyl-cardiolipin synthase, EC 2.7.8.-
   2 Phosphatidylglycerol (15-methyl-hexadecanoyl, iso-C17) <=> cardiolipin (15-methyl-hexadecanoyl, iso-C17) + Glycerol  (cytoplasm)
   Genes: E9G_RS06380

26. Phosphatidylserine syntase (n-C14:0), EC 2.7.8.8
   CDP-1,2-ditetradecanoylglycerol + L-serine => CMP + H+ + phosphatidylserine (ditetradecanoyl, n-C14:0)  (cytoplasm)
   Genes: pssA [WP_003656403.1] or E9G_RS02780

27. Phosphatidylserine decarboxylase (n-C14:0), EC 4.1.1.65
   H+ + phosphatidylserine (ditetradecanoyl, n-C14:0) => CO2 + phosphatidylethanolamine (ditetradecanoyl, n-C14:0)  (cytoplasm)
   Genes: asd [WP_003663416.1] or E9G_RS02120

28. stearoyl-1-acylglycerol-3-phosphate O-acyltransferase, EC 2.3.1.51
   1-octadecanoyl-sn-glycerol 3-phosphate + Stearoyl-CoA (n-C18:0CoA) => CoA + 1,2-dioctadecanoyl-sn-glycerol 3-phosphate  (cytoplasm)
   Genes: DQN50_RS02085 [WP_003659065.1] or E9G_RS03440

29. CDP-diacylglycerol synthetase (n-C18:0), EC 2.7.7.41
   CTP + H+ + 1,2-dioctadecanoyl-sn-glycerol 3-phosphate => CDP-1,2-dioctadecanoylglycerol + Diphosphate  (cytoplasm)
   Genes: DQN50_RS02545 [WP_003659217.1] or E9G_RS03870

30. Phosphatidylglycerol synthase (n-C18:0), EC 2.7.8.5
   CDP-1,2-dioctadecanoylglycerol + Glycerol 3-phosphate => CMP + H+ + Phosphatidylglycerophosphate (dioctadecanoyl, n-C18:0)  (cytoplasm)
   Genes: pgsA [WP_003657069.1] or E9G_RS01015

31. phosphatidylglycerol phosphate phosphatase (n-C18:0), EC 3.1.3.27
   H2O + Phosphatidylglycerophosphate (dioctadecanoyl, n-C18:0) => Phosphatidylglycerol (dioctadecanoyl, n-C18:0) + phosphate  (cytoplasm)
   Genes: E9G_RS08560 or WP_003660442.1

32. Phosphatidylserine syntase (n-C18:0), EC 2.7.8.8
   CDP-1,2-dioctadecanoylglycerol + L-serine => CMP + H+ + phosphatidylserine (dioctadecanoyl, n-C18:0)  (cytoplasm)
   Genes: pssA [WP_003656403.1] or E9G_RS02780

33. Phosphatidylserine decarboxylase (n-C18:0), EC 4.1.1.65
   H+ + phosphatidylserine (dioctadecanoyl, n-C18:0) => CO2 + phosphatidylethanolamine (dioctadecanoyl, n-C18:0)  (cytoplasm)
   Genes: E9G_RS02120 or asd [WP_003663416.1]

34. palmitoyl-1-acylglycerol-3-phosphate O-acyltransferase, EC 2.3.1.51
   1-hexadecanoyl-sn-glycerol 3-phosphate + Palmitoyl-CoA (n-C16:0CoA) => CoA + 1,2-dihexadecanoyl-sn-glycerol 3-phosphate  (cytoplasm)
   Genes: DQN50_RS02085 [WP_003659065.1] or E9G_RS03440

35. CDP-diacylglycerol synthetase (n-C16:0), EC 2.7.7.41
   CTP + H+ + 1,2-dihexadecanoyl-sn-glycerol 3-phosphate => CDP-1,2-dihexadecanoylglycerol + Diphosphate  (cytoplasm)
   Genes: DQN50_RS02545 [WP_003659217.1] or E9G_RS03870

36. Phosphatidylglycerol synthase (n-C16:0), EC 2.7.8.5
   CDP-1,2-dihexadecanoylglycerol + Glycerol 3-phosphate => CMP + H+ + Phosphatidylglycerophosphate (dihexadecanoyl, n-C16:0)  (cytoplasm)
   Genes: E9G_RS01015 or pgsA [WP_003657069.1]

37. phosphatidylglycerol phosphate phosphatase (n-C16:0), EC 3.1.3.27
   H2O + Phosphatidylglycerophosphate (dihexadecanoyl, n-C16:0) => Phosphatidylglycerol (dihexadecanoyl, n-C16:0) + phosphate  (cytoplasm)
   Genes: E9G_RS08560 or WP_003660442.1

38. Phosphatidylserine syntase (n-C16:0), EC 2.7.8.8
   CDP-1,2-dihexadecanoylglycerol + L-serine => CMP + H+ + phosphatidylserine (dihexadecanoyl, n-C16:0)  (cytoplasm)
   Genes: E9G_RS02780 or pssA [WP_003656403.1]

39. Phosphatidylserine decarboxylase (n-C16:0), EC 4.1.1.65
   H+ + phosphatidylserine (dihexadecanoyl, n-C16:0) => CO2 + phosphatidylethanolamine (dihexadecanoyl, n-C16:0)  (cytoplasm)
   Genes: E9G_RS02120 or asd [WP_003663416.1]

40. isotetradecanoyl-1-acylglycerol-3-phosphate O-acyltransferase, EC 2.3.1.51
   1-isotetradecanoyl-sn-glycerol 3-phosphate (12-methyl-tridecanoyl, iso-C14) + fa1coa,Iso-C14:0 CoA Isotetradecanoyl-CoA => CoA + H+ + 1,2-diisotetradecanoyl-sn-glycerol 3-phosphate (12-methyl-tridecanoyl, iso-C14)  (cytoplasm)
   Genes: DQN50_RS02085 [WP_003659065.1] or E9G_RS03440

41. isotetradecanoyl-phosphatidate cytidylyltransferase, EC 2.7.7.41
   CTP + H+ + 1,2-diisotetradecanoyl-sn-glycerol 3-phosphate (12-methyl-tridecanoyl, iso-C14) => CDP-1,2-diisotetradecanoylglycerol (12-methyl-tridecanoyl, iso-C14) + Diphosphate  (cytoplasm)
   Genes: E9G_RS03870 or DQN50_RS02545 [WP_003659217.1]

42. isotetradecanoyl-CDPdiacylglycerolsn-glycerol-3-phosphate 3-phosphatidyltransferase, EC 2.7.8.5
   CDP-1,2-diisotetradecanoylglycerol (12-methyl-tridecanoyl, iso-C14) + Glycerol 3-phosphate => CMP + H+ + Phosphatidylglycerophosphate (12-methyltridecanoyl, iso-C14)  (cytoplasm)
   Genes: E9G_RS01015 or pgsA [WP_003657069.1]

43. isotetradecanoyl-Phosphatidylglycerophosphate phosphohydrolase, EC 3.1.3.27
   H2O + Phosphatidylglycerophosphate (12-methyltridecanoyl, iso-C14) => Phosphatidylglycerol (12-methyltridecanoyl, iso-C14) + phosphate  (cytoplasm)
   Genes: WP_003660442.1 or E9G_RS08560

44. isotetradecanoyl-CDPdiacylglycerol-serine O-phosphatidyltransferase, EC 2.7.8.8
   CDP-1,2-diisotetradecanoylglycerol (12-methyl-tridecanoyl, iso-C14) + L-serine => CMP + H+ + Phosphatidylserine (12-methyl-tridecanoyl, iso-C14)  (cytoplasm)
   Genes: pssA [WP_003656403.1] or E9G_RS02780

45. isotetradecanoyl-phosphatidylserine decarboxylase, EC 4.1.1.65
   H+ + Phosphatidylserine (12-methyl-tridecanoyl, iso-C14) => CO2 + Phosphatidylethanolamine (12-methyl-tridecanoyl, iso-C14)  (cytoplasm)
   Genes: E9G_RS02120 or asd [WP_003663416.1]

46. isotetradecanoyl-glycerol-3-phosphate O-acyltransferase, EC 2.3.1.15
   Glycerol 3-phosphate + H+ + fa1coa,Iso-C14:0 CoA Isotetradecanoyl-CoA => 1-isotetradecanoyl-sn-glycerol 3-phosphate (12-methyl-tridecanoyl, iso-C14) + CoA  (cytoplasm)
   Genes: E9G_RS08485

47. isopentadecanoyl-1-acylglycerol-3-phosphate O-acyltransferase, EC 2.3.1.51
   1-isopentadecanoyl-sn-glycerol 3-phosphate (13-methyl-tetradecanoyl, iso-C15) + fa3coa,Iso-C15:0 CoA Isopentadecanoyl-CoA => CoA + H+ + 1,2-diisopentadecanoyl-sn-glycerol 3-phosphate (13-methyl-tetradecanoyl, iso-C15)  (cytoplasm)
   Genes: DQN50_RS02085 [WP_003659065.1] or E9G_RS03440

48. isopentadecanoyl-phosphatidate cytidylyltransferase, EC 2.7.7.41
   CTP + H+ + 1,2-diisopentadecanoyl-sn-glycerol 3-phosphate (13-methyl-tetradecanoyl, iso-C15) => CDP-1,2-diisopentadecanoylglycerol (13-methyl-tetradecanoyl, iso-C15) + Diphosphate  (cytoplasm)
   Genes: DQN50_RS02545 [WP_003659217.1] or E9G_RS03870

49. isopentadecanoyl-CDPdiacylglycerolsn-glycerol-3-phosphate 3-phosphatidyltransferase, EC 2.7.8.5
   CDP-1,2-diisopentadecanoylglycerol (13-methyl-tetradecanoyl, iso-C15) + Glycerol 3-phosphate => CMP + H+ + Phosphatidylglycerophosphate (13-methyltetradecanoyl, iso-C15)  (cytoplasm)
   Genes: E9G_RS01015 or pgsA [WP_003657069.1]

50. isopentadecanoyl-Phosphatidylglycerophosphate phosphohydrolase, EC 3.1.3.27
   H2O + Phosphatidylglycerophosphate (13-methyltetradecanoyl, iso-C15) => Phosphatidylglycerol (13-methyltetradecanoyl, iso-C15) + phosphate  (cytoplasm)
   Genes: WP_003660442.1 or E9G_RS08560

51. isopentadecanoyl-CDPdiacylglycerol-serine O-phosphatidyltransferase, EC 2.7.8.8
   CDP-1,2-diisopentadecanoylglycerol (13-methyl-tetradecanoyl, iso-C15) + L-serine => CMP + H+ + Phosphatidylserine (13-methyl-tetradecanoyl, iso-C15)  (cytoplasm)
   Genes: E9G_RS02780 or pssA [WP_003656403.1]

52. isopentadecanoyl-phosphatidylserine decarboxylase, EC 4.1.1.65
   H+ + Phosphatidylserine (13-methyl-tetradecanoyl, iso-C15) => CO2 + Phosphatidylethanolamine (13-methyl-tetradecanoyl, iso-C15)  (cytoplasm)
   Genes: asd [WP_003663416.1] or E9G_RS02120

53. isopentadecanoyl-glycerol-3-phosphate O-acyltransferase, EC 2.3.1.15
   Glycerol 3-phosphate + H+ + fa3coa,Iso-C15:0 CoA Isopentadecanoyl-CoA => 1-isopentadecanoyl-sn-glycerol 3-phosphate (13-methyl-tetradecanoyl, iso-C15) + CoA  (cytoplasm)
   Genes: E9G_RS08485

54. isoheptadecanoyl-1-acylglycerol-3-phosphate O-acyltransferase, EC 2.3.1.51
   1-isoheptadecanoyl-sn-glycerol 3-phosphate (15-methyl-hexadecanoyl, iso-C17) + fa11coa, Iso-C17:0 CoA Isoheptadecanoyl-CoA => CoA + 1,2-diisoheptadecanoyl-sn-glycerol 3-phosphate (15-methyl-hexadecanoyl, iso-C17)  (cytoplasm)
   Genes: E9G_RS03440 or DQN50_RS02085 [WP_003659065.1]

55. isoheptadecanoyl-phosphatidate cytidylyltransferase, EC 2.7.7.41
   CTP + H+ + 1,2-diisoheptadecanoyl-sn-glycerol 3-phosphate (15-methyl-hexadecanoyl, iso-C17) => CDP-1,2-diisoheptadecanoylglycerol (15-methyl-hexadecanoyl, iso-C17) + Diphosphate  (cytoplasm)
   Genes: E9G_RS03870 or DQN50_RS02545 [WP_003659217.1]

56. isoheptadecanoyl-CDPdiacylglycerolsn-glycerol-3-phosphate 3-phosphatidyltransferase, EC 2.7.8.5
   CDP-1,2-diisoheptadecanoylglycerol (15-methyl-hexadecanoyl, iso-C17) + Glycerol 3-phosphate => CMP + H+ + Phosphatidylglycerophosphate (15-methyl-hexadecanoyl, iso-C17)  (cytoplasm)
   Genes: E9G_RS01015 or pgsA [WP_003657069.1]

57. isoheptadecanoyl-Phosphatidylglycerophosphate phosphohydrolase, EC 3.1.3.27
   H2O + Phosphatidylglycerophosphate (15-methyl-hexadecanoyl, iso-C17) => Phosphatidylglycerol (15-methyl-hexadecanoyl, iso-C17) + phosphate  (cytoplasm)
   Genes: E9G_RS08560 or WP_003660442.1

58. isoheptadecanoyl-CDPdiacylglycerol-serine O-phosphatidyltransferase, EC 2.7.8.8
   CDP-1,2-diisoheptadecanoylglycerol (15-methyl-hexadecanoyl, iso-C17) + L-serine => CMP + H+ + Phosphatidylserine (15-methyl-hexadecanoyl, iso-C17)  (cytoplasm)
   Genes: E9G_RS02780 or pssA [WP_003656403.1]

59. isoheptadecanoyl-phosphatidylserine decarboxylase, EC 4.1.1.65
   H+ + Phosphatidylserine (15-methyl-hexadecanoyl, iso-C17) => CO2 + Phosphatidylethanolamine (15-methyl-hexadecanoyl, iso-C17)  (cytoplasm)
   Genes: E9G_RS02120 or asd [WP_003663416.1]

60. isoheptadecanoyl-glycerol-3-phosphate O-acyltransferase, EC 2.3.1.15
   Glycerol 3-phosphate + fa11coa, Iso-C17:0 CoA Isoheptadecanoyl-CoA => 1-isoheptadecanoyl-sn-glycerol 3-phosphate (15-methyl-hexadecanoyl, iso-C17) + CoA  (cytoplasm)
   Genes: E9G_RS08485

61. isohexadecanoyl-1-acylglycerol-3-phosphate O-acyltransferase, EC 2.3.1.51
   1-isohexadecanoyl-sn-glycerol 3-phosphate (14-methyl-pentadecanoyl, iso-C16) + fa6coa,Iso-C16:0 CoA Isohexadecanoyl-CoA => CoA + H+ + 1,2-diisohexadecanoyl-sn-glycerol 3-phosphate (14-methyl-pentadecanoyl, iso-C16)  (cytoplasm)
   Genes: DQN50_RS02085 [WP_003659065.1] or E9G_RS03440

62. isohexadecanoyl-phosphatidate cytidylyltransferase, EC 2.7.7.41
   CTP + H+ + 1,2-diisohexadecanoyl-sn-glycerol 3-phosphate (14-methyl-pentadecanoyl, iso-C16) => CDP-1,2-diisohexadecanoylglycerol (14-methyl-pentadecanoyl, iso-C16) + Diphosphate  (cytoplasm)
   Genes: E9G_RS03870 or DQN50_RS02545 [WP_003659217.1]

63. isohexadecanoyl-CDPdiacylglycerolsn-glycerol-3-phosphate 3-phosphatidyltransferase, EC 2.7.8.5
   CDP-1,2-diisohexadecanoylglycerol (14-methyl-pentadecanoyl, iso-C16) + Glycerol 3-phosphate => CMP + H+ + Phosphatidylglycerophosphate (14-methylpentadecanoyl, iso-C16)  (cytoplasm)
   Genes: pgsA [WP_003657069.1] or E9G_RS01015

64. isohexadecanoyl-Phosphatidylglycerophosphate phosphohydrolase, EC 3.1.3.27
   H2O + Phosphatidylglycerophosphate (14-methylpentadecanoyl, iso-C16) => Phosphatidylglycerol (14-methylpentadecanoyl, iso-C16) + phosphate  (cytoplasm)
   Genes: WP_003660442.1 or E9G_RS08560

65. isohexadecanoyl-CDPdiacylglycerol-serine O-phosphatidyltransferase, EC 2.7.8.8
   CDP-1,2-diisohexadecanoylglycerol (14-methyl-pentadecanoyl, iso-C16) + L-serine => CMP + H+ + Phosphatidylserine (14-methyl-pentadecanoyl, iso-C16)  (cytoplasm)
   Genes: pssA [WP_003656403.1] or E9G_RS02780

66. isohexadecanoyl-phosphatidylserine decarboxylase, EC 4.1.1.65
   H+ + Phosphatidylserine (14-methyl-pentadecanoyl, iso-C16) => CO2 + Phosphatidylethanolamine (14-methyl-pentadecanoyl, iso-C16)  (cytoplasm)
   Genes: asd [WP_003663416.1] or E9G_RS02120

67. isohexadecanoyl-glycerol-3-phosphate O-acyltransferase, EC 2.3.1.15
   Glycerol 3-phosphate + H+ + fa6coa,Iso-C16:0 CoA Isohexadecanoyl-CoA => 1-isohexadecanoyl-sn-glycerol 3-phosphate (14-methyl-pentadecanoyl, iso-C16) + CoA  (cytoplasm)
   Genes: E9G_RS08485

68. anteisopentadecanoyl-1-acylglycerol-3-phosphate O-acyltransferase, EC 2.3.1.51
   1-anteisopentadecanoyl-sn-glycerol 3-phosphate (12-methyl-tetradecanoyl, anteiso-C15) + fa4coa,Anteiso-C15:0 CoA Anteisopentadecanoyl-CoA => CoA + H+ + 1,2-dianteisopentadecanoyl-sn-glycerol 3-phosphate (12-methyl-tetradecanoyl, anteiso-C15)  (cytoplasm)
   Genes: DQN50_RS02085 [WP_003659065.1] or E9G_RS03440

69. anteisopentadecanoyl-phosphatidate cytidylyltransferase, EC 2.7.7.41
   CTP + H+ + 1,2-dianteisopentadecanoyl-sn-glycerol 3-phosphate (12-methyl-tetradecanoyl, anteiso-C15) => CDP-1,2-dianteisopentadecanoylglycerol (12-methyl-tetradecanoyl, anteiso-C15) + Diphosphate  (cytoplasm)
   Genes: DQN50_RS02545 [WP_003659217.1] or E9G_RS03870

70. anteisopentadecanoyl-CDPdiacylglycerolsn-glycerol-3-phosphate 3-phosphatidyltransferase, EC 2.7.8.5
   CDP-1,2-dianteisopentadecanoylglycerol (12-methyl-tetradecanoyl, anteiso-C15) + Glycerol 3-phosphate => CMP + H+ + Phosphatidylglycerophosphate (12-methyl-tetradecanoyl, anteiso-C15)  (cytoplasm)
   Genes: pgsA [WP_003657069.1] or E9G_RS01015

71. anteisopentadecanoyl-Phosphatidylglycerophosphate phosphohydrolase, EC 3.1.3.27
   H2O + Phosphatidylglycerophosphate (12-methyl-tetradecanoyl, anteiso-C15) => Phosphatidylglycerol (12-methyl-tetradecanoyl, anteiso-C15) + phosphate  (cytoplasm)
   Genes: E9G_RS08560 or WP_003660442.1

72. anteisopentadecanoyl-CDPdiacylglycerol-serine O-phosphatidyltransferase, EC 2.7.8.8
   CDP-1,2-dianteisopentadecanoylglycerol (12-methyl-tetradecanoyl, anteiso-C15) + L-serine => CMP + H+ + Phosphatidylserine (12-methyl-tetradecanoyl, anteiso-C15)  (cytoplasm)
   Genes: pssA [WP_003656403.1] or E9G_RS02780

73. anteisopentadecanoyl-phosphatidylserine decarboxylase, EC 4.1.1.65
   H+ + Phosphatidylserine (12-methyl-tetradecanoyl, anteiso-C15) => CO2 + Phosphatidylethanolamine (12-methyl-tetradecanoyl, anteiso-C15)  (cytoplasm)
   Genes: asd [WP_003663416.1] or E9G_RS02120

74. anteisopentadecanoyl-glycerol-3-phosphate O-acyltransferase, EC 2.3.1.15
   fa4coa,Anteiso-C15:0 CoA Anteisopentadecanoyl-CoA + Glycerol 3-phosphate + H+ => 1-anteisopentadecanoyl-sn-glycerol 3-phosphate (12-methyl-tetradecanoyl, anteiso-C15) + CoA  (cytoplasm)
   Genes: E9G_RS08485

75. anteisoheptadecanoyl-1-acylglycerol-3-phosphate O-acyltransferase, EC 2.3.1.51
   1-anteisoheptadecanoyl-sn-glycerol 3-phosphate (14-methyl-hexadecanoyl, anteiso-C17) + fa12coa,Anteiso-C17:0 CoA Anteisoheptadecanoyl-CoA => CoA + 1,2-dianteisoheptadecanoyl-sn-glycerol 3-phosphate (14-methyl-hexadecanoyl, anteiso-C17)  (cytoplasm)
   Genes: E9G_RS03440 or DQN50_RS02085 [WP_003659065.1]

76. anteisoheptadecanoyl-phosphatidate cytidylyltransferase, EC 2.7.7.41
   CTP + H+ + 1,2-dianteisoheptadecanoyl-sn-glycerol 3-phosphate (14-methyl-hexadecanoyl, anteiso-C17) => CDP-1,2-dianteisoheptadecanoylglycerol (14-methyl-hexadecanoyl, anteiso-C17) + Diphosphate  (cytoplasm)
   Genes: E9G_RS03870 or DQN50_RS02545 [WP_003659217.1]

77. anteisoheptadecanoyl-CDPdiacylglycerolsn-glycerol-3-phosphate 3-phosphatidyltransferase, EC 2.7.8.5
   CDP-1,2-dianteisoheptadecanoylglycerol (14-methyl-hexadecanoyl, anteiso-C17) + Glycerol 3-phosphate => CMP + H+ + Phosphatidylglycerophosphate (14-methyl-hexadecanoyl, anteiso-C17)  (cytoplasm)
   Genes: pgsA [WP_003657069.1] or E9G_RS01015

78. anteisoheptadecanoyl-Phosphatidylglycerophosphate phosphohydrolase, EC 3.1.3.27
   H2O + Phosphatidylglycerophosphate (14-methyl-hexadecanoyl, anteiso-C17) => Phosphatidylglycerol (14-methyl-hexadecanoyl, anteiso-C17) + phosphate  (cytoplasm)
   Genes: E9G_RS08560 or WP_003660442.1

79. anteisoheptadecanoyl-CDPdiacylglycerol-serine O-phosphatidyltransferase, EC 2.7.8.8
   CDP-1,2-dianteisoheptadecanoylglycerol (14-methyl-hexadecanoyl, anteiso-C17) + L-serine => CMP + H+ + Phosphatidylserine (14-methyl-hexadecanoyl, anteiso-C17)  (cytoplasm)
   Genes: E9G_RS02780 or pssA [WP_003656403.1]

80. anteisoheptadecanoyl-phosphatidylserine decarboxylase, EC 4.1.1.65
   H+ + Phosphatidylserine (14-methyl-hexadecanoyl, anteiso-C17) => CO2 + Phosphatidylethanolamine (14-methyl-hexadecanoyl, anteiso-C17)  (cytoplasm)
   Genes: asd [WP_003663416.1] or E9G_RS02120

81. anteisoheptadecanoyl-glycerol-3-phosphate O-acyltransferase, EC 2.3.1.15
   fa12coa,Anteiso-C17:0 CoA Anteisoheptadecanoyl-CoA + Glycerol 3-phosphate => 1-anteisoheptadecanoyl-sn-glycerol 3-phosphate (14-methyl-hexadecanoyl, anteiso-C17) + CoA  (cytoplasm)
   Genes: E9G_RS08485